ecModel_batch (SysBioChalmers/EnzymeConstrained_humanModels): Glycosphingolipid biosynthesis-ganglio series
Organism: Homo sapiens
57 reactions and 20 genes.

1. (No1)
   LacCer pool [cytosol] + UDP-N-acetyl-D-galactosamine [cytosol] + 3.0418e-08 prot_Q00973 [extracellular] -> GA2 [cytosol] + H+ [cytosol] + UDP [cytosol]
   Genes: B4GALNT1

2. (No1)
   GA2 [cytosol] + UDP-galactose [cytosol] + 5.4616e-08 prot_O96024 [extracellular] -> GA1 [cytosol] + H+ [cytosol] + UDP [cytosol]
   Genes: B3GALT4

3. (arm)
   CMP-N-acetylneuraminate + GA1 -> pmet_HMR_0817  (cytosol)
   Genes: ST3GAL1 or ST3GAL4 or ST3GAL2

4. (No1)
   8.6806e-06 prot_Q11201 [extracellular] + pmet_HMR_0817 [cytosol] -> CMP [cytosol] + GM1b [cytosol] + H+ [cytosol]
   Genes: ST3GAL1

5. (arm)
   CMP-N-acetylneuraminate + GM1b -> pmet_HMR_0823  (cytosol)
   Genes: ST6GALNAC5 or ST6GALNAC4 or ST6GALNAC6

6. (No1)
   0.00047081 prot_Q9BVH7 [extracellular] + pmet_HMR_0823 [cytosol] -> CMP [cytosol] + GD1a [cytosol] + H+ [cytosol]
   Genes: ST6GALNAC5

7. (arm)
   GD1a + H2O -> pmet_HMR_0838  (cytosol)
   Genes: NEU3 or NEU1

8. (No1)
   1.2077e-05 prot_Q9UQ49 [extracellular] + pmet_HMR_0838 [cytosol] -> GM1 [cytosol] + N-acetylneuraminate [cytosol]
   Genes: NEU3

9. (No1)
   GM1 [cytosol] + H2O [cytosol] + 1.6276e-06 prot_P09848 [extracellular] + 1.6276e-06 prot_P16278 [extracellular] + 1.6276e-06 prot_Q6UWU2 [extracellular] + 1.6276e-06 prot_Q6ZT21 [extracellular] -> galactose [cytosol] + GM2 [cytosol]
   Genes: LCT and GLB1L and GLB1 and TMPPE

10. (arm)
   GM2 + H2O -> pmet_HMR_0828  (cytosol)
   Genes: HEXB or HEXD or HEXA

11. (No1)
   2.0032e-07 prot_P07686 [extracellular] + pmet_HMR_0828 [cytosol] -> GM3 [cytosol] + N-acetylgalactosamine [cytosol]
   Genes: HEXB

12. (arm)
   GM3 + H2O -> pmet_HMR_0825  (cytosol)
   Genes: NEU3 or NEU1

13. (No1)
   1.2077e-05 prot_Q9UQ49 [extracellular] + pmet_HMR_0825 [cytosol] -> LacCer pool [cytosol] + N-acetylneuraminate [cytosol]
   Genes: NEU3

14. (No1)
   CMP-N-acetylneuraminate [cytosol] + LacCer pool [cytosol] + 0.45929 prot_Q9UNP4 [extracellular] -> CMP [cytosol] + GM3 [cytosol] + H+ [cytosol]
   Genes: ST3GAL5

15. (No1)
   GM3 [cytosol] + UDP-N-acetyl-D-galactosamine [cytosol] + 3.0418e-08 prot_Q00973 [extracellular] -> GM2 [cytosol] + UDP [cytosol]
   Genes: B4GALNT1

16. (arm)
   GM2 + H2O -> pmet_HMR_0850  (cytosol)
   Genes: NEU3 or NEU1

17. (No1)
   1.2077e-05 prot_Q9UQ49 [extracellular] + pmet_HMR_0850 [cytosol] -> GA2 [cytosol] + N-acetylneuraminate [cytosol]
   Genes: NEU3

18. (arm)
   GA2 + H2O -> pmet_HMR_0821  (cytosol)
   Genes: HEXB or HEXD or HEXA

19. (No1)
   2.0032e-07 prot_P07686 [extracellular] + pmet_HMR_0821 [cytosol] -> LacCer pool [cytosol] + N-acetylgalactosamine [cytosol]
   Genes: HEXB

20. (No2)
   2.0032e-07 prot_Q8WVB3 [extracellular] + pmet_HMR_0821 [cytosol] -> LacCer pool [cytosol] + N-acetylgalactosamine [cytosol]
   Genes: HEXD

21. (No3)
   2.0032e-07 prot_P06865 [extracellular] + pmet_HMR_0821 [cytosol] -> LacCer pool [cytosol] + N-acetylgalactosamine [cytosol]
   Genes: HEXA

22. (No1)
   CMP-N-acetylneuraminate [cytosol] + GA2 [cytosol] + 0.45929 prot_Q9UNP4 [extracellular] -> CMP [cytosol] + GM2 [cytosol]
   Genes: ST3GAL5

23. (No1)
   CMP-N-acetylneuraminate [cytosol] + GM2 [cytosol] + 0.016033 prot_Q92185 [extracellular] -> CMP [cytosol] + GD2 [cytosol]
   Genes: ST8SIA1

24. (No2)
   1.2077e-05 prot_Q99519 [extracellular] + pmet_HMR_0850 [cytosol] -> GA2 [cytosol] + N-acetylneuraminate [cytosol]
   Genes: NEU1

25. (No1)
   CMP-N-acetylneuraminate [cytosol] + GM3 [cytosol] + 0.016033 prot_Q92185 [extracellular] -> CMP [cytosol] + GD3 [cytosol] + H+ [cytosol]
   Genes: ST8SIA1

26. (No1)
   GD3 [cytosol] + UDP-N-acetyl-D-galactosamine [cytosol] + 3.0418e-08 prot_Q00973 [extracellular] -> GD2 [cytosol] + H+ [cytosol] + UDP [cytosol]
   Genes: B4GALNT1

27. (No1)
   CMP-N-acetylneuraminate [cytosol] + GD3 [cytosol] + 0.016033 prot_Q92185 [extracellular] -> CMP [cytosol] + GT3 [cytosol] + H+ [cytosol]
   Genes: ST8SIA1

28. (No1)
   GT3 [cytosol] + UDP-N-acetyl-D-galactosamine [cytosol] + 3.0418e-08 prot_Q00973 [extracellular] -> GT2 [cytosol] + H+ [cytosol] + UDP [cytosol]
   Genes: B4GALNT1

29. (No2)
   1.2077e-05 prot_Q99519 [extracellular] + pmet_HMR_0825 [cytosol] -> LacCer pool [cytosol] + N-acetylneuraminate [cytosol]
   Genes: NEU1

30. (No2)
   2.0032e-07 prot_Q8WVB3 [extracellular] + pmet_HMR_0828 [cytosol] -> GM3 [cytosol] + N-acetylgalactosamine [cytosol]
   Genes: HEXD

31. (No3)
   2.0032e-07 prot_P06865 [extracellular] + pmet_HMR_0828 [cytosol] -> GM3 [cytosol] + N-acetylgalactosamine [cytosol]
   Genes: HEXA

32. (arm)
   CMP-N-acetylneuraminate + GM1 -> pmet_HMR_0837  (cytosol)
   Genes: ST3GAL1 or ST3GAL4 or ST3GAL2

33. (No1)
   8.6806e-06 prot_Q11201 [extracellular] + pmet_HMR_0837 [cytosol] -> CMP [cytosol] + GD1a [cytosol]
   Genes: ST3GAL1

34. (No1)
   CMP-N-acetylneuraminate [cytosol] + GD1a [cytosol] + 0.00047081 prot_O15466 [extracellular] -> CMP [cytosol] + GT1a [cytosol] + H+ [cytosol]
   Genes: ST8SIA5

35. (No1)
   CMP-N-acetylneuraminate [cytosol] + GT1a [cytosol] + 0.016033 prot_Q92185 [extracellular] -> CMP [cytosol] + GQ1b [cytosol] + H+ [cytosol]
   Genes: ST8SIA1

36. (arm)
   GQ1b + H2O -> pmet_HMR_0847  (cytosol)
   Genes: NEU3 or NEU1

37. (No1)
   1.2077e-05 prot_Q9UQ49 [extracellular] + pmet_HMR_0847 [cytosol] -> GT1b [cytosol] + N-acetylneuraminate [cytosol]
   Genes: NEU3

38. (arm)
   GT1b + H2O -> pmet_HMR_0845  (cytosol)
   Genes: NEU3 or NEU1

39. (No1)
   1.2077e-05 prot_Q9UQ49 [extracellular] + pmet_HMR_0845 [cytosol] -> GD1b [cytosol] + N-acetylneuraminate [cytosol]
   Genes: NEU3

40. (arm)
   CMP-N-acetylneuraminate + GD1b -> pmet_HMR_0844  (cytosol)
   Genes: ST3GAL1 or ST3GAL4 or ST3GAL2

41. (No1)
   8.6806e-06 prot_Q11201 [extracellular] + pmet_HMR_0844 [cytosol] -> CMP [cytosol] + GT1b [cytosol] + H+ [cytosol]
   Genes: ST3GAL1

42. (No1)
   CMP-N-acetylneuraminate [cytosol] + GT1b [cytosol] + 0.00047081 prot_Q969X2 [extracellular] -> CMP [cytosol] + GQ1balpha [cytosol] + H+ [cytosol]
   Genes: ST6GALNAC6

43. (No2)
   0.00047081 prot_Q11206 [extracellular] + pmet_HMR_0844 [cytosol] -> CMP [cytosol] + GT1b [cytosol] + H+ [cytosol]
   Genes: ST3GAL4

44. (No3)
   8.6806e-06 prot_Q16842 [extracellular] + pmet_HMR_0844 [cytosol] -> CMP [cytosol] + GT1b [cytosol] + H+ [cytosol]
   Genes: ST3GAL2

45. (No2)
   1.2077e-05 prot_Q99519 [extracellular] + pmet_HMR_0845 [cytosol] -> GD1b [cytosol] + N-acetylneuraminate [cytosol]
   Genes: NEU1

46. (No2)
   1.2077e-05 prot_Q99519 [extracellular] + pmet_HMR_0847 [cytosol] -> GT1b [cytosol] + N-acetylneuraminate [cytosol]
   Genes: NEU1

47. (No1)
   CMP-N-acetylneuraminate [cytosol] + GD1a [cytosol] + 0.016033 prot_Q92185 [extracellular] -> CMP [cytosol] + GT1b [cytosol] + H+ [cytosol]
   Genes: ST8SIA1

48. (No2)
   0.00047081 prot_Q11206 [extracellular] + pmet_HMR_0837 [cytosol] -> CMP [cytosol] + GD1a [cytosol]
   Genes: ST3GAL4

49. (No3)
   8.6806e-06 prot_Q16842 [extracellular] + pmet_HMR_0837 [cytosol] -> CMP [cytosol] + GD1a [cytosol]
   Genes: ST3GAL2

50. (No1)
   CMP-N-acetylneuraminate [cytosol] + GM1 [cytosol] + 0.016033 prot_Q92185 [extracellular] -> CMP [cytosol] + GD1b [cytosol]
   Genes: ST8SIA1

51. (No2)
   1.2077e-05 prot_Q99519 [extracellular] + pmet_HMR_0838 [cytosol] -> GM1 [cytosol] + N-acetylneuraminate [cytosol]
   Genes: NEU1

52. (No2)
   0.00047081 prot_Q9H4F1 [extracellular] + pmet_HMR_0823 [cytosol] -> CMP [cytosol] + GD1a [cytosol] + H+ [cytosol]
   Genes: ST6GALNAC4

53. (No3)
   0.00047081 prot_Q969X2 [extracellular] + pmet_HMR_0823 [cytosol] -> CMP [cytosol] + GD1a [cytosol] + H+ [cytosol]
   Genes: ST6GALNAC6

54. (No2)
   0.00047081 prot_Q11206 [extracellular] + pmet_HMR_0817 [cytosol] -> CMP [cytosol] + GM1b [cytosol] + H+ [cytosol]
   Genes: ST3GAL4

55. (No3)
   8.6806e-06 prot_Q16842 [extracellular] + pmet_HMR_0817 [cytosol] -> CMP [cytosol] + GM1b [cytosol] + H+ [cytosol]
   Genes: ST3GAL2

56. (No1)
   GA1 [cytosol] + H2O [cytosol] + 1.6276e-06 prot_P09848 [extracellular] + 1.6276e-06 prot_P16278 [extracellular] + 1.6276e-06 prot_Q6UWU2 [extracellular] + 1.6276e-06 prot_Q6ZT21 [extracellular] -> GA2 [cytosol] + galactose [cytosol]
   Genes: LCT and GLB1L and GLB1 and TMPPE

57. (No1)
   CMP-N-acetylneuraminate [cytosol] + GA1 [cytosol] + 0.45929 prot_Q9UNP4 [extracellular] -> CMP [cytosol] + GM1 [cytosol]
   Genes: ST3GAL5